bin21.fa_assembly.RAST.mdl (vicru93/Community-scale-metabolic-modelling-in-AD): Purine metabolism
Organism: an organism or community that the file does not name
56 reactions and 55 genes.
The model file names no subsystems; reactions are grouped by the subsystem or pathway that their identifiers have in BiGG, VMH, KEGG or MetaCyc, so a group may be only a fragment of its pathway.

1. XTP pyrophosphohydrolase, EC 3.6.1.19, 3.6.1.-, 3.6.1.66
   H2O + XTP -> PPi + 2 H+ + XMP  (cytosol)
   Genes: bin21.fa_assembly.RAST.CDS.967

2. Xanthosine-5'-phosphate:L-glutamine amido-ligase (AMP-forming), EC 6.3.5.2
   H2O + ATP + L-Glutamine + XMP -> PPi + AMP + L-Glutamate + 3 H+ + GMP  (cytosol)
   Genes: bin21.fa_assembly.RAST.CDS.1826 or bin21.fa_assembly.RAST.CDS.1826

3. Guanosine 5'-monophosphate phosphohydrolase, EC 3.1.3.5
   H2O + GMP -> Phosphate + Guanosine  (cytosol)
   Genes: (bin21.fa_assembly.RAST.CDS.407 and bin21.fa_assembly.RAST.CDS.406_mRNA and bin21.fa_assembly.RAST.CDS.406 and bin21.fa_assembly.RAST.CDS.407_mRNA) or (bin21.fa_assembly.RAST.CDS.624 and bin21.fa_assembly.RAST.CDS.624_mRNA)

4. guanosine:phosphate alpha-D-ribosyltransferase, EC 2.4.2.1, 2.4.2.15
   Phosphate + Guanosine <-> Guanine + Ribose 1-phosphate  (cytosol)
   Genes: bin21.fa_assembly.RAST.CDS.1559 and bin21.fa_assembly.RAST.CDS.1559_mRNA

5. GMP:diphosphate 5-phospho-alpha-D-ribosyltransferase, EC 2.4.2.7, 2.4.2.8, 2.4.2.22
   PRPP + Guanine -> PPi + H+ + GMP  (cytosol)
   Genes: bin21.fa_assembly.RAST.CDS.1240 and bin21.fa_assembly.RAST.CDS.1240_mRNA

6. ATP:GMP phosphotransferase, EC 2.7.4.8
   ATP + H+ + GMP <-> ADP + GDP  (cytosol)
   Genes: bin21.fa_assembly.RAST.CDS.241_mRNA and bin21.fa_assembly.RAST.CDS.241

7. Deoxyguanosine:orthophosphate ribosyltransferase, EC 2.4.2.1, 2.4.2.4
   Phosphate + Deoxyguanosine <-> Guanine + deoxyribose-1-phosphate  (cytosol)
   Genes: bin21.fa_assembly.RAST.CDS.1559 and bin21.fa_assembly.RAST.CDS.1559_mRNA

8. Deoxyadenosine:orthophosphate ribosyltransferase, EC 2.4.2.1
   Phosphate + Deoxyadenosine <-> Adenine + deoxyribose-1-phosphate  (cytosol)
   Genes: bin21.fa_assembly.RAST.CDS.1559 and bin21.fa_assembly.RAST.CDS.1559_mRNA

9. AMP phosphoribohydrolase, EC 3.2.2.4
   H2O + AMP <-> ribose-5-phosphate + Adenine  (cytosol)
   Genes: bin21.fa_assembly.RAST.CDS.1846_mRNA and bin21.fa_assembly.RAST.CDS.1846

10. AMP:diphosphate phospho-D-ribosyltransferase, EC 2.4.2.7, 2.4.2.8
   PRPP + Adenine -> PPi + AMP + H+  (cytosol)
   Genes: bin21.fa_assembly.RAST.CDS.476 and bin21.fa_assembly.RAST.CDS.476_mRNA

11. Adenosine:phosphate alpha-D-ribosyltransferase, EC 2.4.2.1
   Phosphate + Adenosine <-> Adenine + Ribose 1-phosphate  (cytosol)
   Genes: bin21.fa_assembly.RAST.CDS.1559 and bin21.fa_assembly.RAST.CDS.1559_mRNA

12. inosine:phosphate alpha-D-ribosyltransferase, EC 2.4.2.1, 2.4.2.15
   Phosphate + Inosine <-> HYXN + Ribose 1-phosphate  (cytosol)
   Genes: bin21.fa_assembly.RAST.CDS.1559 and bin21.fa_assembly.RAST.CDS.1559_mRNA

13. IMP:diphosphate phospho-D-ribosyltransferase, EC 2.4.2.8
   PRPP + HYXN -> PPi + H+ + IMP  (cytosol)
   Genes: bin21.fa_assembly.RAST.CDS.1240 and bin21.fa_assembly.RAST.CDS.1240_mRNA

14. IMP:L-aspartate ligase (GDP-forming), EC 6.3.4.4
   GTP + L-Aspartate + IMP -> Phosphate + GDP + 2 H+ + Adenylosuccinate  (cytosol)
   Genes: bin21.fa_assembly.RAST.CDS.2052_mRNA and bin21.fa_assembly.RAST.CDS.2052

15. N6-(1,2-dicarboxyethyl)AMP AMP-lyase (fumarate-forming), EC 4.3.2.2
   Adenylosuccinate <-> AMP + Fumarate  (cytosol)
   Genes: bin21.fa_assembly.RAST.CDS.808 or bin21.fa_assembly.RAST.CDS.808

16. 1-(5'-Phosphoribosyl)-5-amino-4-(N-succinocarboxamide)-imidazole AMP-lyase, EC 4.3.2.2
   SAICAR <-> H+ + Fumarate + AICAR  (cytosol)
   Genes: bin21.fa_assembly.RAST.CDS.808

17. 1-(5'-Phosphoribosyl)-5-amino-4-imidazolecarboxamide:pyrophosphate phosphoribosyltransferase, EC 2.4.2.7
   PPi + H+ + AICAR <-> PRPP + 5-Amino-4-imidazolecarboxyamide  (cytosol)
   Genes: bin21.fa_assembly.RAST.CDS.476 and bin21.fa_assembly.RAST.CDS.476_mRNA

18. 5-phosphoribosylamine:diphosphate phospho-alpha-D-ribosyltransferase (glutamate-amidating), EC 2.4.2.14
   H2O + L-Glutamine + PRPP -> PPi + L-Glutamate + H+ + 5-Phosphoribosylamine  (cytosol)
   Genes: bin21.fa_assembly.RAST.CDS.846 and bin21.fa_assembly.RAST.CDS.846_mRNA

19. 5-Phospho-D-ribosylamine:glycine ligase (ADP-forming), EC 6.3.4.13
   ATP + Glycine + 5-Phosphoribosylamine -> ADP + Phosphate + H+ + GAR  (cytosol)
   Genes: bin21.fa_assembly.RAST.CDS.628 and bin21.fa_assembly.RAST.CDS.628_mRNA

20. 10-Formyltetrahydrofolate:5'-phosphoribosylglycinamide formyltransferase, EC 2.1.2.2
   10-Formyltetrahydrofolate + GAR <-> H+ + Tetrahydrofolate + N-Formyl-GAR  (cytosol)
   Genes: bin21.fa_assembly.RAST.CDS.618_mRNA and bin21.fa_assembly.RAST.CDS.618

21. 10-Formyltetrahydrofolate:5'-phosphoribosyl-5-amino-4-imidazolecarboxamide formyltransferase, EC 2.1.2.3
   10-Formyltetrahydrofolate + AICAR <-> Tetrahydrofolate + FAICAR  (cytosol)
   Genes: bin21.fa_assembly.RAST.CDS.1170

22. IMP 1,2-hydrolase (decyclizing), EC 2.1.2.3, 3.5.4.10
   H2O + IMP <-> FAICAR  (cytosol)
   Genes: bin21.fa_assembly.RAST.CDS.1170

23. 5'-Phosphoribosylformylglycinamide:L-glutamine amido-ligase (ADP-forming), EC 6.3.5.3
   H2O + ATP + L-Glutamine + N-Formyl-GAR -> ADP + Phosphate + L-Glutamate + H+ + 5'-Phosphoribosylformylglycinamidine  (cytosol)
   Genes: bin21.fa_assembly.RAST.CDS.156 and bin21.fa_assembly.RAST.CDS.101

24. 2-(Formamido)-N1-(5-phosphoribosyl)acetamidine cyclo-ligase (ADP-forming), EC 6.3.3.1
   ATP + 5'-Phosphoribosylformylglycinamidine -> ADP + Phosphate + H+ + AIR  (cytosol)
   Genes: bin21.fa_assembly.RAST.CDS.324_mRNA and bin21.fa_assembly.RAST.CDS.324

25. Inosine 5'-monophosphate phosphohydrolase, EC 3.1.3.5, 3.1.3.99
   H2O + IMP -> Phosphate + Inosine  (cytosol)
   Genes: (bin21.fa_assembly.RAST.CDS.407 and bin21.fa_assembly.RAST.CDS.406_mRNA and bin21.fa_assembly.RAST.CDS.406 and bin21.fa_assembly.RAST.CDS.407_mRNA) or (bin21.fa_assembly.RAST.CDS.624 and bin21.fa_assembly.RAST.CDS.624_mRNA)

26. IMP:NAD+ oxidoreductase, EC 1.1.1.205
   H2O + NAD + IMP <-> NADH + H+ + XMP  (cytosol)
   Genes: bin21.fa_assembly.RAST.CDS.1351

27. Xanthosine 5'-phosphate phosphohydrolase, EC 3.1.3.5
   H2O + XMP -> Phosphate + Xanthosine  (cytosol)
   Genes: (bin21.fa_assembly.RAST.CDS.407 and bin21.fa_assembly.RAST.CDS.406_mRNA and bin21.fa_assembly.RAST.CDS.406 and bin21.fa_assembly.RAST.CDS.407_mRNA) or (bin21.fa_assembly.RAST.CDS.624 and bin21.fa_assembly.RAST.CDS.624_mRNA)

28. Xanthosine:orthophosphate ribosyltransferase, EC 2.4.2.1, 2.4.2.-
   Phosphate + Xanthosine <-> XAN + Ribose 1-phosphate  (cytosol)
   Genes: bin21.fa_assembly.RAST.CDS.1559 and bin21.fa_assembly.RAST.CDS.1559_mRNA

29. Deoxyinosine:orthophosphate ribosyltransferase, EC 2.4.2.1, 2.4.2.4
   Phosphate + Deoxyinosine <-> HYXN + deoxyribose-1-phosphate  (cytosol)
   Genes: bin21.fa_assembly.RAST.CDS.1559 and bin21.fa_assembly.RAST.CDS.1559_mRNA

30. Adenosine 3',5'-phosphate 5'-nucleotidohydrolase, EC 3.1.4.17, 3.1.4.53
   H2O + cAMP <-> AMP + H+  (cytosol)
   Genes: bin21.fa_assembly.RAST.CDS.2246 and bin21.fa_assembly.RAST.CDS.2246_mRNA

31. guanosine-3',5'-bis(diphosphate) 3'-diphosphohydrolase, EC 3.1.7.2
   H2O + Guanosine 3',5'-bis(diphosphate) -> PPi + GDP  (cytosol)
   Genes: bin21.fa_assembly.RAST.CDS.426

32. ATP:AMP phosphotransferase, EC 2.7.4.3
   ATP + AMP + H+ <-> 2 ADP  (cytosol)
   Genes: bin21.fa_assembly.RAST.CDS.923_mRNA and bin21.fa_assembly.RAST.CDS.923

33. 2'-Deoxyguanosine 5'-monophosphate phosphohydrolase, EC 3.1.3.5
   H2O + dGMP -> Phosphate + Deoxyguanosine  (cytosol)
   Genes: (bin21.fa_assembly.RAST.CDS.407 and bin21.fa_assembly.RAST.CDS.406_mRNA and bin21.fa_assembly.RAST.CDS.406 and bin21.fa_assembly.RAST.CDS.407_mRNA) or (bin21.fa_assembly.RAST.CDS.624 and bin21.fa_assembly.RAST.CDS.624_mRNA)

34. dGTP triphosphohydrolase, EC 3.1.5.1
   H2O + dGTP <-> Deoxyguanosine + Triphosphate  (cytosol)
   Genes: bin21.fa_assembly.RAST.CDS.845 and bin21.fa_assembly.RAST.CDS.845_mRNA

35. ATP:GDP phosphotransferase, EC 2.7.4.6
   ATP + GDP <-> ADP + GTP  (cytosol)
   Genes: bin21.fa_assembly.RAST.CDS.1752_mRNA and bin21.fa_assembly.RAST.CDS.1752

36. Adenosine 5'-monophosphate phosphohydrolase, EC 3.1.3.5
   H2O + AMP -> Phosphate + Adenosine  (cytosol)
   Genes: (bin21.fa_assembly.RAST.CDS.407 and bin21.fa_assembly.RAST.CDS.406_mRNA and bin21.fa_assembly.RAST.CDS.406 and bin21.fa_assembly.RAST.CDS.407_mRNA) or (bin21.fa_assembly.RAST.CDS.624 and bin21.fa_assembly.RAST.CDS.624_mRNA)

37. ATP:(d)GMP phosphotransferase, EC 2.7.4.8, 2.7.4.12
   ATP + H+ + dGMP <-> ADP + dGDP  (cytosol)
   Genes: bin21.fa_assembly.RAST.CDS.241_mRNA and bin21.fa_assembly.RAST.CDS.241

38. dGTP:pyruvate 2-O-phosphotransferase, EC 2.7.1.40
   Pyruvate + dGTP <-> Phosphoenolpyruvate + H+ + dGDP  (cytosol)
   Genes: bin21.fa_assembly.RAST.CDS.1058_mRNA and bin21.fa_assembly.RAST.CDS.1058

39. dATP:pyruvate 2-O-phosphotransferase, EC 2.7.1.40
   Pyruvate + dATP <-> Phosphoenolpyruvate + H+ + dADP  (cytosol)
   Genes: bin21.fa_assembly.RAST.CDS.1058_mRNA and bin21.fa_assembly.RAST.CDS.1058

40. ATP:dAMP phosphotransferase, EC 2.7.4.3, 2.7.4.11
   ATP + H+ + dAMP <-> ADP + dADP  (cytosol)
   Genes: bin21.fa_assembly.RAST.CDS.923_mRNA and bin21.fa_assembly.RAST.CDS.923

41. ATP:dADP phosphotransferase, EC 2.7.4.6
   ATP + dADP <-> ADP + dATP  (cytosol)
   Genes: bin21.fa_assembly.RAST.CDS.1752_mRNA and bin21.fa_assembly.RAST.CDS.1752

42. ATP:dGDP phosphotransferase, EC 2.7.4.6
   ATP + dGDP <-> ADP + dGTP  (cytosol)
   Genes: bin21.fa_assembly.RAST.CDS.1752_mRNA and bin21.fa_assembly.RAST.CDS.1752

43. 5-carboxyamino-1-(5-phospho-D-ribosyl)imidazole carboxymutase, EC 5.4.99.18
   5-phosphoribosyl-5-carboxyaminoimidazole <-> 5'-Phosphoribosyl-4-carboxy-5-aminoimidazole  (cytosol)
   Genes: bin21.fa_assembly.RAST.CDS.192 and bin21.fa_assembly.RAST.CDS.192_mRNA

44. 1-(5-Phosphoribosyl)-5-amino-4-carboxyimidazole:L-aspartate ligase (ADP-forming), EC 6.3.2.6
   ATP + L-Aspartate + 5'-Phosphoribosyl-4-carboxy-5-aminoimidazole -> ADP + Phosphate + H+ + SAICAR  (cytosol)
   Genes: bin21.fa_assembly.RAST.CDS.848 and bin21.fa_assembly.RAST.CDS.848_mRNA

45. ATP:IDP phosphotransferase, EC 2.7.4.6
   ATP + IDP <-> ADP + ITP  (cytosol)
   Genes: bin21.fa_assembly.RAST.CDS.1752_mRNA and bin21.fa_assembly.RAST.CDS.1752

46. Inosine 5'-triphosphate pyrophosphohydrolase, EC 3.6.1.19, 3.6.1.-, 3.6.1.8
   H2O + ITP -> PPi + 2 H+ + IMP  (cytosol)
   Genes: bin21.fa_assembly.RAST.CDS.967

47. ADPribose ribophosphohydrolase, EC 3.6.1.13, 3.6.1.21, 3.6.1.-, 3.6.1.53
   H2O + ADPribose -> AMP + 2 H+ + ribose-5-phosphate  (cytosol)
   Genes: bin21.fa_assembly.RAST.CDS.1377_mRNA and bin21.fa_assembly.RAST.CDS.1377

48. GTP:pyruvate 2-O-phosphotransferase, EC 2.7.1.40
   Pyruvate + GTP -> GDP + Phosphoenolpyruvate + H+  (cytosol)
   Genes: bin21.fa_assembly.RAST.CDS.1058_mRNA and bin21.fa_assembly.RAST.CDS.1058

49. ATP:GTP 3'-diphosphotransferase, EC 2.7.6.5
   ATP + GTP -> AMP + 2 H+ + Guanosine 5'-triphosphate,3'-diphosphate  (cytosol)
   Genes: bin21.fa_assembly.RAST.CDS.158 or bin21.fa_assembly.RAST.CDS.426

50. 2'-Deoxyguanosine 5'-diphosphate:oxidized-thioredoxin 2'-oxidoreductase, EC 1.17.4.1
   GDP + trdrd -> H2O + dGDP + trdox  (cytosol)
   Genes: bin21.fa_assembly.RAST.CDS.1925 and bin21.fa_assembly.RAST.CDS.2176 and bin21.fa_assembly.RAST.CDS.1248 and bin21.fa_assembly.RAST.CDS.1196

51. ATP:dIDP phosphotransferase, EC 2.7.4.6
   ATP + dIDP <-> ADP + dITP  (cytosol)
   Genes: bin21.fa_assembly.RAST.CDS.1752_mRNA and bin21.fa_assembly.RAST.CDS.1752

52. 2'-Deoxyinosine-5'-triphosphate pyrophosphohydrolase, EC 3.6.1.19, 3.6.1.-
   H2O + dITP -> PPi + 2 H+ + dIMP  (cytosol)
   Genes: bin21.fa_assembly.RAST.CDS.967

53. rxn04457
   5-Hydroxy-2-oxo-4-ureido-2,5-dihydro-1H-imidazole-5-carboxylate -> CO2 + (R)-Allantoin  (cytosol)

54. ATP hydrolysis, EC 3.6.4.6, 3.6.4.4, 3.6.3.4, 3.6.3.14, 3.6.3.3, 3.6.3.53, 3.6.3.46, 3.6.3.48, 3.6.1.8, 3.6.3.1, 3.6.3.40, 3.6.3.22, 3.6.4.10, 3.6.3.5, 3.6.3.39, 3.6.1.5, 3.6.3.12, 3.6.3.28, 3.6.3.30, 3.6.3.8, 3.6.4.2, 3.6.4.9, 3.6.3.16, 3.6.3.9, 3.6.3.47, 3.6.4.11, 3.6.3.52, 3.6.3.29, 3.6.3.2, 3.6.3.38, 3.6.3.11, 3.6.3.42, 3.6.3.34, 3.6.3.43, 3.6.4.5, 3.6.3.25, 3.6.3.6, 3.6.3.15, 3.6.3.50, 3.6.3.24, 3.6.4.8, 3.6.3.27, 3.6.3.31, 3.6.3.49, 3.6.3.51, 3.6.3.23, 3.6.3.36, 3.6.3.55, 3.6.4.1, 3.6.3.20, 3.6.3.19, 3.6.3.18, 3.6.3.54, 3.6.3.7, 3.6.3.41, 3.6.3.21, 3.6.3.10, 3.6.3.26, 3.6.3.32, 3.6.3.37, 3.6.4.12, 3.6.1.15, 3.6.3.17, 3.6.1.3, 3.6.3.35, 3.6.3.33, 3.6.3.44, 3.6.4.7, 3.6.4.13, 3.6.4.3
   ATP + H2O -> ADP + Phosphate + H+  (cytosol)

55. 2'-Deoxyadenosine 5'-monophosphate phosphohydrolase, EC 3.1.3.5
   H2O + dAMP -> Phosphate + Deoxyadenosine  (cytosol)
   Genes: (bin21.fa_assembly.RAST.CDS.407 and bin21.fa_assembly.RAST.CDS.406_mRNA and bin21.fa_assembly.RAST.CDS.406 and bin21.fa_assembly.RAST.CDS.407_mRNA) or (bin21.fa_assembly.RAST.CDS.624 and bin21.fa_assembly.RAST.CDS.624_mRNA)

56. ATP:deoxyadenosine 5'-phosphotransferase, EC 2.7.1.76
   ATP + Deoxyadenosine -> ADP + H+ + dAMP  (cytosol)